SRR9275336.asm1 (Gibbons-Lab/2021_microbiome_course_data): Fatty acid activation
Organism: an organism or community that the file does not name
7 reactions and 6 genes.
The model file names no subsystems; reactions are grouped by the subsystem or pathway that their identifiers have in BiGG, VMH, KEGG or MetaCyc, so a group may be only a fragment of its pathway.

1. Fatty acid  CoA ligase  hexadecanoate (FACOAL160), EC 6.2.1.3
   ATP + Coenzyme A + Hexadecanoate (n-C16:0) => AMP + Palmitoyl-CoA (n-C16:0CoA) + Diphosphate  (cytosol)
   Genes: k141_31_13 or k141_77_8 or k141_81_63 or k141_86_45 or k141_95_198

2. Fatty acid  CoA ligase  hexadecenoate (FACOAL161)
   ATP + Coenzyme A + Hexadecenoate (n-C16:1) => AMP + Hexadecenoyl-CoA (n-C16:1CoA) + Diphosphate  (cytosol)
   Genes: k141_31_13 or k141_77_8 or k141_81_63 or k141_86_45 or k141_95_198

3. Fatty acid  CoA ligase  octadecanoate (FACOAL180), EC 6.2.1.3
   ATP + Coenzyme A + Octadecanoate (n-C18:0) => AMP + Diphosphate + Stearoyl-CoA (n-C18:0CoA)  (cytosol)
   Genes: k141_31_13 or k141_77_8 or k141_81_63 or k141_86_45 or k141_95_198

4. Fatty acid  CoA ligase  octadecenoate (FACOAL181)
   ATP + Coenzyme A + Octadecenoate (n-C18:1) => AMP + Octadecenoyl-CoA (n-C18:1CoA) + Diphosphate  (cytosol)
   Genes: k141_31_13 or k141_77_8 or k141_81_63 or k141_86_45 or k141_95_198 or k141_95_268

5. Fatty-acid--CoA ligase (FACOAL1812)
   ATP + Coenzyme A + Vaccenic acid => AMP + Diphosphate + Vaccenyl coenzyme A  (cytosol)
   Genes: k141_77_8 or k141_95_198

6. Linoleic acid:CoA ligase (AMP-forming) (FACOAL1821), EC 6.2.1.3
   ATP + Coenzyme A + Linoleic acid (all cis C18:2) n-6 => AMP + Linoleic coenzyme A + Diphosphate  (cytosol)
   Genes: k141_31_13 or k141_77_8 or k141_81_63 or k141_86_45 or k141_95_198

7. Fatty-acid--CoA ligase (octanoate) (FACOAL80), EC 6.2.1.3
   ATP + Coenzyme A + Octanoate (n-C8:0) => AMP + Octanoyl-CoA (n-C8:0CoA) + Diphosphate  (cytosol)
   Genes: k141_31_13 or k141_77_8 or k141_81_63 or k141_86_45 or k141_95_198